Peptidoglycan biosynthesis in Limnohabitans sp. 2KL-3
Subsystem of 1100700.0 (lanl/friendlyNets), a genome-scale metabolic model of Limnohabitans sp. 2KL-3. It holds 7 reactions and 5 genes.
The model file names no subsystems; reactions are grouped by the subsystem or pathway that their identifiers have in BiGG, VMH, KEGG or MetaCyc, so a group may be only a fragment of its pathway.

reaction | equation | compartment | EC | gene rule | PMID
UDP-N-acetylmuramoyl-L-alanyl-D-glutamyl-L-lysine:alanyl-D-alanine | Ala-Ala + UDP-N-acetylmuramoyl-L-alanyl-gamma-D-glutamyl-L-lysine + ATP -> ADP + Phosphate + H+ + UDPMurAc(oyl-L-Ala-D-gamma-Glu-L-Lys-D-Ala-D-Ala) | cytosol | 6.3.2.10 | WP_228769085.1 | -
UDPMurAc(oyl-L-Ala-D-gamma-Glu-L-Lys-D-Ala-D-Ala):undecaprenyl-phosphate phospho-N-acetylmuramoyl-pentapeptide-transferase | Undecaprenylphosphate + UDPMurAc(oyl-L-Ala-D-gamma-Glu-L-Lys-D-Ala-D-Ala) <-> MurAc(oyl-L-Ala-D-gamma-Glu-L-Lys-D-Ala-D-Ala)-diphospho- undecaprenol + UMP | cytosol | 2.7.8.13 | WP_089953694.1 | -
UDP-N-acetylmuramoyl-L-alanyl-gamma-D-glutamyl-meso-2,6-diaminopimeloyl-D-alanyl-D-alanine:undecaprenyl-phosphate phospho-N-acetylmuramoyl-pentapeptide-transferase | UDP-N-acetylmuramoyl-L-alanyl-D-glutamyl-6-carboxy-L-lysyl-D-alanyl- D-alanine + Undecaprenylphosphate <-> UMP + Undecaprenyl-diphospho-N-acetylmuramoyl-L-alanyl-D-glutamyl-meso-2-6-diaminopimeloyl-D-alanyl-D-alanine | cytosol | 2.7.8.13 | WP_089953694.1 | -
UDP-N-acetyl-D-glucosamine:undecaprenyl-diphospho-N-acetylmuramoyl-L-alanyl-gamma-D-glutamyl-meso-2,6-diaminopimeloyl-D-alanyl-D-alanine 4-beta-N-acetylglucosaminlytransferase | UDP-N-acetylglucosamine + Undecaprenyl-diphospho-N-acetylmuramoyl-L-alanyl-D-glutamyl-meso-2-6-diaminopimeloyl-D-alanyl-D-alanine <-> UDP + Undecaprenyl-diphospho-N-acetylmuramoyl--N-acetylglucosamine-L-ala-D-glu-meso-2-6-diaminopimeloyl-D-ala-D-ala | cytosol | 2.4.1.227 | WP_089953245.1 | -
UDP-N-acetyl-D-glucosamine:N-acetyl-alpha-D-muramyl(oyl-L-Ala-gamma-D-Glu-L-Lys-D-Ala-D-Ala)-diphosphoundecaprenol 4-beta-N-acetylglucosaminlytransferase | UDP-N-acetylglucosamine + MurAc(oyl-L-Ala-D-gamma-Glu-L-Lys-D-Ala-D-Ala)-diphospho- undecaprenol <-> UDP + Undecaprenyl-diphospho-N-acetylmuramoyl-(N-acetylglucosamine)-L-alanyl-gamma-D-glutamyl-L-lysyl-D-alanyl-D-alanine | cytosol | 2.4.1.227 | WP_089953245.1 | -
Undecaprenyl-diphospho-N-acetylmuramoyl-(N-acetylglucosamine)-L-alanyl-gamma-D-glutamyl-L-lysyl-D-alanyl-D-alanine:ammonia ligase (ADP-forming) | Undecaprenyl-diphospho-N-acetylmuramoyl-(N-acetylglucosamine)-L-alanyl-gamma-D-glutamyl-L-lysyl-D-alanyl-D-alanine + ATP + NH3 -> Undecaprenyl-diphospho-N-acetylmuramoyl-(N-acetylglucosamine)-L-alanyl-D-isoglutaminyl-L-lysyl-D-alanyl-D-alanine + ADP + Phosphate + H+ | cytosol | 6.3.5.- | WP_089955094.1 | -
Undecaprenyl-diphosphate phosphohydrolase | H2O + Bactoprenyl diphosphate -> Phosphate + 2 H+ + Undecaprenylphosphate | cytosol | 3.6.1.27 | WP_089955144.1 | -